A KEGG organism pathway
Organism: Lacticaseibacillus paracasei Zhang (Prokaryotes > Bacteria > Bacilli > Lacticaseibacillus)
Genes are placed on KEGG's reference pathway by orthology. The organism may not use every step.

[Reactions]
- 4-Methylcatechol => 2-Hydroxy-5-methyl-cis,cis-muconic semialdehyde. 4-Methylcatechol + Oxygen <=> 2-Hydroxy-5-methyl-cis,cis-muconic semialdehyde (R05295, EC 1.13.11.2). Catalysed by catechol 2,3-dioxygenase: LCAZH_1139.
- 2-Hydroxy-5-methyl-cis,cis-muconate <=> 2-Oxo-5-methyl-cis-muconate (R05389, EC 5.3.2.6). Catalysed by 4-oxalocrotonate tautomerase: LCAZH_1490.
- 2,3-Dihydroxytoluene => 2-Hydroxy-6-keto-2,4-heptadienoate. 2,3-Dihydroxytoluene + Oxygen <=> 2-Hydroxy-6-keto-2,4-heptadienoate (R04089, EC 1.13.11.2). Catalysed by catechol 2,3-dioxygenase: LCAZH_1139.

This pathway is Xylene degradation - Lacticaseibacillus paracasei Zhang.
KEGG pathway lcz00622
Class: Metabolism > Xenobiotics biodegradation and metabolism
